Pyruvate metabolism in Thermococcus sp. CL1
Subsystem of Path2Models BMID000000142067, a genome-scale metabolic model of Thermococcus sp. CL1. It holds 19 reactions and 23 genes.
The model assigns no subsystems; reactions are grouped by the KEGG pathway of their KEGG reaction, so a group may be only a fragment of its pathway. Arrows are two-way because the pipeline did not curate directions.

reaction | equation | compartment | EC | gene rule | PMID
MNXR2338_i: (S)-malate hydro-lyase (fumarate-forming) | H2O + fumarate(2-) <-> (S)-malate | intracellular | 4.2.1.2 | CL1_RS06535 [CL1_1262] or CL1_RS06540 [CL1_1263] | -
MNXR3470_i: (S)-malate:NAD+ oxidoreductase (decarboxylating) | NAD(+) + (S)-malate <-> NADH(2-) + CO(2) + pyruvate | intracellular | 1.1.1.38, 1.1.1.39, 1.1.1.40, 4.1.1.3 | CL1_RS06545 [CL1_1264] | -
MNXR55831_i: GTP:oxaloacetate carboxy-lyase (adding GTP;phosphoenolpyruvate-forming) | H(+) + oxaloacetate + GTP <-> CO(2) + GDP(2-) + phosphoenolpyruvate | intracellular | 4.1.1.32 | CL1_RS02110 [CL1_0413] | -
MNXR57656_i: ITP:oxaloacetate carboxy-lyase (adding ITP; phosphoenolpyruvate-forming) | H(+) + CO(2) + phosphoenolpyruvate + IDP <-> ITP(3-) + oxaloacetate | intracellular | 4.1.1.32, 4.1.1.49 | CL1_RS02110 [CL1_0413] | -
MNXR4112_i: Pyruvate:carbon-dioxide ligase (ADP-forming) | pyruvate + ATP + bicarbonate <-> H(+) + oxaloacetate + ADP + phosphate | intracellular | 6.4.1.1 | CL1_RS09320 [CL1_1805] or CL1_RS03415 [CL1_0657] | -
MNXR3932_i: oxaloacetate carboxy-lyase (pyruvate-forming) | H(+) + oxaloacetate <-> CO(2) + pyruvate | intracellular | 1.1.1.38, 1.1.1.40, 4.1.1.-, 4.1.1.3 | CL1_RS03415 [CL1_0657] or CL1_RS09320 [CL1_1805] | -
MNXR56605_i: pyruvate:ferredoxin 2-oxidoreductase (CoA-acetylating) | H(+) + CO(2) + reduced ferredoxin + acetyl-CoA(4-) <-> CoA + oxidized ferredoxin + pyruvate | intracellular | 1.2.7.-, 1.2.7.1 | porB [CL1_1243] or porA [CL1_1244] or porD [CL1_1245] or CL1_RS06450 [CL1_1246] or porA [CL1_1247] or CL1_RS06465 [CL1_1249] | -
MNXR4545_i: ATP:pyruvate 2-O-phosphotransferase | pyruvate + ATP <-> H(+) + ADP + phosphoenolpyruvate | intracellular | 2.7.1.40 | pyk [CL1_1896] or ndk [CL1_1744] or ppsA [CL1_0508] | -
MNXR4414_i: ATP:pyruvate,water phosphotransferase | H2O + pyruvate + ATP <-> 2 H(+) + AMP + phosphoenolpyruvate + phosphate | intracellular | 2.7.9.2 | ppsA [CL1_0508] or pyk [CL1_1896] | -
MNXR15015_i: NTP:pyruvate O2-phosphotransferase | pyruvate + ribonucleoside triphosphate <-> ribonucleoside diphosphate + phosphoenolpyruvate | intracellular | 2.7.1.40 | pyk [CL1_1896] or ppsA [CL1_0508] | -
MNXR4383_i: ATP:oxaloacetate carboxy-lyase (transphosphorylating;phosphoenolpyruvate-forming) | CO(2) + ADP + phosphoenolpyruvate <-> ATP + oxaloacetate | intracellular | 4.1.1.49 | CL1_RS02110 [CL1_0413] | -
MNXR4381_i: phosphate:oxaloacetate carboxy-lyase (adding phosphate;phosphoenolpyruvate-forming) | H(+) + oxaloacetate + phosphate <-> CO(2) + H2O + phosphoenolpyruvate | intracellular | 4.1.1.31 | CL1_RS02110 [CL1_0413] | -
MNXR59103_i: pyruvate:thiamin diphosphate acetaldehydetransferase (decarboxylating) | H(+) + H(+) + pyruvate + Thiamine diphosphate <-> CO(2) + 2-Hydroxyethyl-ThPP | intracellular | 1.2.4.1, 2.2.1.6, 4.1.1.1 | porB [CL1_1243] or porA [CL1_1244] or porD [CL1_1245] or CL1_RS06450 [CL1_1246] or porA [CL1_1247] or CL1_RS06465 [CL1_1249] | -
MNXR59470_i: R03270 | H(+) + [Dihydrolipoyllysine-residue acetyltransferase] S-acetyldihydrolipoyllysine + Thiamine diphosphate <-> 2-Hydroxyethyl-ThPP + Enzyme N6-(lipoyl)lysine | intracellular | 1.2.4.1 | porB [CL1_1243] or porA [CL1_1244] or porD [CL1_1245] or CL1_RS06450 [CL1_1246] or porA [CL1_1247] or CL1_RS06465 [CL1_1249] | -
MNXR60456_i: enzyme N6-(dihydrolipoyl)lysine:NAD+ oxidoreductase | H(+) + NADH(2-) + Enzyme N6-(lipoyl)lysine <-> dihydrolipoylprotein + NAD(+) | intracellular | 1.8.1.4 | CL1_RS00030 [CL1_0007] or CL1_RS00035 [CL1_0008] or CL1_RS00040 [CL1_0009] or CL1_RS00045 [CL1_0010] or CL1_RS00050 [CL1_0011] or CL1_RS00055 [CL1_0012] or CL1_RS00060 [CL1_0013] or porB [CL1_1243] or porA [CL1_1244] or porD [CL1_1245] or CL1_RS06450 [CL1_1246] or porA [CL1_1247] or CL1_RS06465 [CL1_1249] | -
MNXR15075_i: acetyl-CoA:enzyme N6-(dihydrolipoyl)lysine S-acetyltransferase | dihydrolipoylprotein + acetyl-CoA(4-) <-> CoA + [Dihydrolipoyllysine-residue acetyltransferase] S-acetyldihydrolipoyllysine | intracellular | 2.3.1.12 | porB [CL1_1243] or porA [CL1_1244] or porD [CL1_1245] or CL1_RS06450 [CL1_1246] or porA [CL1_1247] or CL1_RS06465 [CL1_1249] | -
MNXR4175_i: Acetyl-CoA:formate C-acetyltransferase | CoA + pyruvate <-> acetyl-CoA(4-) + formate | intracellular | 1.97.1.4, 2.3.1.54 | porB [CL1_1243] or porA [CL1_1244] or porD [CL1_1245] or CL1_RS06450 [CL1_1246] or porA [CL1_1247] or CL1_RS06465 [CL1_1249] | -
MNXR341_i: Acetyl-CoA:acetyl-CoA C-acetyltransferase | CoA + acetoacetyl-CoA(4-) <-> 2 acetyl-CoA(4-) | intracellular | 2.3.1.16, 2.3.1.9 | CL1_RS07290 [CL1_1404] | -
MNXR461_i: Acetyl phosphate phosphohydrolase | H2O + acetyl phosphate(2-) <-> H(+) + acetate + phosphate | intracellular | 3.6.1.7 | CL1_RS06375 [CL1_1231] | -

Genes: pyk, ndk, ppsA, CL1_RS02110, porB, porA, porD, CL1_RS06450, CL1_RS06465, CL1_RS06535, CL1_RS06540, CL1_RS09320, CL1_RS03415, CL1_RS07290, CL1_RS06545, CL1_RS06375, CL1_RS00030, CL1_RS00035, CL1_RS00040, CL1_RS00045, CL1_RS00050, CL1_RS00055, CL1_RS00060